A KEGG organism pathway
Organism: Sulfolobus sp. E11-6 (Prokaryotes > Archaea > Thermoproteota > Sulfolobus) (part 2 of 2)
Genes are placed on KEGG's reference pathway by orthology. The organism may not use every step.

[Further reactions]
  1-(2-Carboxyphenylamino)-1-deoxy-D-ribulose 5-phosphate <=> Indoleglycerol phosphate. 1-(2-Carboxyphenylamino)-1-deoxy-D-ribulose 5-phosphate <=> Indoleglycerol phosphate + CO2 + H2O (R03508, EC 4.1.1.48). Catalysed by indole-3-glycerol phosphate synthase: trpC (GFS33_12830).
  Indoleglycerol phosphate <=> L-Tryptophan. L-Serine + Indoleglycerol phosphate <=> L-Tryptophan + D-Glyceraldehyde 3-phosphate + H2O (R02722, EC 4.2.1.20). Catalysed by tryptophan synthase beta chain: GFS33_11635, GFS33_12860.
  3-Methyl-2-oxobutanoic acid <=> 2-Dehydropantoate. 5,10-Methylenetetrahydrofolate + 3-Methyl-2-oxobutanoic acid + H2O <=> Tetrahydrofolate + 2-Dehydropantoate (R01226, EC 2.1.2.11). Catalysed by 3-methyl-2-oxobutanoate hydroxymethyltransferase: panB (GFS33_08720).
  L-Arogenate <=> L-Phenylalanine. L-Arogenate <=> L-Phenylalanine + H2O + CO2 (R00691, EC 4.2.1.51). Catalysed by prephenate dehydratase: GFS33_02195.
  Acetyl-CoA <=> Malonyl-CoA. ATP + Acetyl-CoA + HCO3- <=> ADP + Orthophosphate + Malonyl-CoA (R00742, EC 6.4.1.2). Catalysed by acetyl-CoA/propionyl-CoA carboxylase: GFS33_08405; acetyl-CoA/propionyl-CoA carboxylase: GFS33_08415; biotin carboxyl carrier protein: GFS33_08410.
  Acetate <=> Acetyl-CoA. ATP + Acetate + CoA <=> AMP + Diphosphate + Acetyl-CoA (R00235, EC 6.2.1.1). Catalysed by acetyl-CoA synthetase: acs (GFS33_05025), GFS33_06900, GFS33_09660, GFS33_09680, GFS33_11095, GFS33_11145, GFS33_11235, GFS33_11280.
  Malonyl-CoA <=> Dodecanoyl-[acyl-carrier protein]. Malonyl-CoA + Acetyl-CoA <=> Dodecanoyl-[acyl-carrier protein] (R11671). Catalysed by 3-oxoacyl-[acyl-carrier protein] reductase: fabG (GFS33_03960), GFS33_08220, GFS33_09180, GFS33_09250, GFS33_10765, GFS33_12435.
  L-Aspartate <=> Oxaloacetate. L-Aspartate + 2-Oxoglutarate <=> Oxaloacetate + L-Glutamate (R00355, EC 2.6.1.1). Catalysed by aspartate aminotransferase: GFS33_12825.
  Glycerone phosphate <=> sn-Glycerol 1-phosphate. sn-Glycerol 1-phosphate + NAD+ <=> Glycerone phosphate + NADH + H+ (R05679, EC 1.1.1.261). Catalysed by glycerol-1-phosphate dehydrogenase [NAD(P)+]: GFS33_13135.
  sn-Glycerol 1-phosphate <=> 3-(O-Geranylgeranyl)-sn-glycerol 1-phosphate. Geranylgeranyl diphosphate + sn-Glycerol 1-phosphate <=> Diphosphate + 3-(O-Geranylgeranyl)-sn-glycerol 1-phosphate (R04158, EC 2.5.1.41). Catalysed by phosphoglycerol geranylgeranyltransferase: GFS33_02105.
  3-(O-Geranylgeranyl)-sn-glycerol 1-phosphate <=> 2,3-Bis-(O-geranylgeranyl)-sn-glycerol 1-phosphate. Geranylgeranyl diphosphate + 3-(O-Geranylgeranyl)-sn-glycerol 1-phosphate <=> Diphosphate + 2,3-Bis-(O-geranylgeranyl)-sn-glycerol 1-phosphate (R04520, EC 2.5.1.42). Catalysed by geranylgeranylglycerol-phosphate geranylgeranyltransferase: GFS33_00585.
  2,3-Bis-(O-geranylgeranyl)-sn-glycerol 1-phosphate <=> CDP-2,3-bis-(O-geranylgeranyl)-sn-glycerol. CTP + 2,3-Bis-(O-geranylgeranyl)-sn-glycerol 1-phosphate <=> Diphosphate + CDP-2,3-bis-(O-geranylgeranyl)-sn-glycerol (R08966, EC 2.7.7.67). Catalysed by CDP-2,3-bis-(O-geranylgeranyl)-sn-glycerol synthase: GFS33_13035.
  2,3-Bis-(O-geranylgeranyl)-sn-glycerol 1-phosphate <=> 2,3-Bis-(O-phytanyl)-sn-glycerol 1-phosphate. 2,3-Bis-(O-phytanyl)-sn-glycerol 1-phosphate + 8 NAD+ <=> 2,3-Bis-(O-geranylgeranyl)-sn-glycerol 1-phosphate + 8 NADH + 8 H+ (R10325, EC 1.3.1.101). Catalysed by digeranylgeranylglycerophospholipid reductase: GFS33_08920.
  2,3-Bis-(O-geranylgeranyl)-sn-glycerol 1-phosphate <=> 2,3-Bis-(O-phytanyl)-sn-glycerol 1-phosphate. 2,3-Bis-(O-phytanyl)-sn-glycerol 1-phosphate + 8 NADP+ <=> 2,3-Bis-(O-geranylgeranyl)-sn-glycerol 1-phosphate + 8 NADPH + 8 H+ (R10326, EC 1.3.1.101). Catalysed by digeranylgeranylglycerophospholipid reductase: GFS33_08920.
  2,3-Bis-(O-geranylgeranyl)-sn-glycerol 1-phosphate <=> 2,3-Bis-(O-phytanyl)-sn-glycerol 1-phosphate. 2,3-Bis-(O-phytanyl)-sn-glycerol 1-phosphate + Acceptor <=> 2,3-Bis-(O-geranylgeranyl)-sn-glycerol 1-phosphate + Reduced acceptor (R10331, EC 1.3.7.11). Catalysed by digeranylgeranylglycerophospholipid reductase: GFS33_08920.
  Glycerone phosphate <=> sn-Glycerol 1-phosphate. sn-Glycerol 1-phosphate + NADP+ <=> Glycerone phosphate + NADPH + H+ (R05680, EC 1.1.1.261). Catalysed by glycerol-1-phosphate dehydrogenase [NAD(P)+]: GFS33_13135.
  Pyruvate <=> Phosphoenolpyruvate. ATP + Pyruvate + H2O <=> AMP + Phosphoenolpyruvate + Orthophosphate (R00199, EC 2.7.9.2). Catalysed by pyruvate, water dikinase: ppsA (GFS33_12880).
  Pyruvate <=> Phosphoenolpyruvate. ATP + Pyruvate <=> ADP + Phosphoenolpyruvate (R00200, EC 2.7.1.40). Catalysed by pyruvate kinase: pyk (GFS33_12395).
  Pyruvate <=> Acetyl-CoA. Pyruvate + CoA + NAD+ <=> Acetyl-CoA + CO2 + NADH + H+ (R00209, EC 1.2.1.104). Catalysed by dihydrolipoyl dehydrogenase: GFS33_09770, GFS33_11725; pyruvate dehydrogenase E2 component (dihydrolipoyllysine-residue acetyltransferase): GFS33_09750.
  Pyruvate <=> Acetyl-CoA. 2 Reduced ferredoxin + Acetyl-CoA + CO2 + 2 H+ <=> 2 Oxidized ferredoxin + Pyruvate + CoA (R01196, EC 1.2.7.1, 1.2.7.11). Catalysed by pyruvate ferredoxin oxidoreductase alpha subunit: GFS33_05455, GFS33_07960; pyruvate ferredoxin oxidoreductase beta subunit: GFS33_05460, GFS33_07810, GFS33_07965; pyruvate ferredoxin oxidoreductase delta subunit: GFS33_05450, GFS33_07800, GFS33_07955; pyruvate ferredoxin oxidoreductase gamma subunit: GFS33_05445, GFS33_07795; 2-oxoglutarate/2-oxoacid ferredoxin oxidoreductase subunit alpha: GFS33_05220; 2-oxoglutarate/2-oxoacid ferredoxin oxidoreductase subunit beta: GFS33_05215.
  Oxaloacetate <=> Phosphoenolpyruvate. GTP + Oxaloacetate <=> GDP + Phosphoenolpyruvate + CO2 (R00431, EC 4.1.1.32). Catalysed by phosphoenolpyruvate carboxykinase (GTP): GFS33_08025.
  Oxaloacetate <=> Phosphoenolpyruvate. ITP + Oxaloacetate <=> IDP + Phosphoenolpyruvate + CO2 (R00726, EC 4.1.1.32). Catalysed by phosphoenolpyruvate carboxykinase (GTP): GFS33_08025.
  4-Coumarate <=> 4-Hydroxystyrene. 4-Coumarate <=> 4-Hydroxystyrene + CO2 (R02952, EC 4.1.1.102). Catalysed by flavin prenyltransferase: GFS33_01200.
  L-Tyrosine <=> 3-(4-Hydroxyphenyl)pyruvate. L-Tyrosine + 2-Oxoglutarate <=> 3-(4-Hydroxyphenyl)pyruvate + L-Glutamate (R00734, EC 2.6.1.1, 2.6.1.9). Catalysed by aspartate aminotransferase: GFS33_12825; histidinol-phosphate aminotransferase: hisC, GFS33_01130.
  Geranylgeranyl diphosphate <=> all-trans-Hexaprenyl diphosphate. Geranylgeranyl diphosphate + 2 Isopentenyl diphosphate <=> all-trans-Hexaprenyl diphosphate + 2 Diphosphate (R09246, EC 2.5.1.82). Catalysed by hexaprenyl diphosphate synthase: GFS33_08965.
  Menaquinone <=> Menaquinol. Menaquinone + H+ + NADH <=> Menaquinol + NAD+ (R02964, EC 1.6.5.2). Catalysed by NAD(P)H dehydrogenase (quinone): wrbA (GFS33_03785).
  Phylloquinol <=> Phylloquinone. Phylloquinone + NADH + H+ <=> Phylloquinol + NAD+ (R03816, EC 1.6.5.2). Catalysed by NAD(P)H dehydrogenase (quinone): wrbA.
  2-Oxoglutarate <=> Succinyl-CoA. 2 Reduced ferredoxin + Succinyl-CoA + CO2 + 2 H+ <=> 2 Oxidized ferredoxin + 2-Oxoglutarate + CoA (R01197, EC 1.2.7.11, 1.2.7.3). Catalysed by 2-oxoglutarate/2-oxoacid ferredoxin oxidoreductase subunit alpha: GFS33_05220; 2-oxoglutarate/2-oxoacid ferredoxin oxidoreductase subunit beta: GFS33_05215.
  2-Oxoglutarate <=> Succinyl-CoA. 2-Oxoglutarate + CoA + NAD+ <=> Succinyl-CoA + CO2 + NADH + H+ (R08549, EC 1.2.1.105). Catalysed by dihydrolipoyl dehydrogenase: GFS33_09770, GFS33_11725.
  Heme <=> Heme O. Heme + H2O + trans,trans-Farnesyl diphosphate <=> Heme O + Diphosphate (R07411, EC 2.5.1.141). Catalysed by heme o synthase: GFS33_00240.
  3-Phospho-D-glycerate <=> 3-Phospho-D-glyceroyl phosphate. ATP + 3-Phospho-D-glycerate <=> ADP + 3-Phospho-D-glyceroyl phosphate (R01512, EC 2.7.2.3). Catalysed by phosphoglycerate kinase: pgk (GFS33_00755).
  3-Phospho-D-glycerate <=> 3-Phosphonooxypyruvate. 3-Phospho-D-glycerate + NAD+ <=> 3-Phosphonooxypyruvate + NADH + H+ (R01513, EC 1.1.1.95). Catalysed by D-3-phosphoglycerate dehydrogenase / 2-oxoglutarate reductase: GFS33_12780.
  L-Serine <=> Pyruvate. L-Serine <=> Pyruvate + Ammonia (R00220, EC 4.3.1.19). Catalysed by threonine dehydratase: GFS33_02190.
  2-(2'-Methylthio)ethylmalic acid <=> 3-(2'-Methylthio)ethylmalic acid (R08620, EC 4.2.1.170). Catalysed by 3-isopropylmalate/(R)-2-methylmalate dehydratase large subunit: GFS33_08380.
  L-Homocysteine <=> L-Methionine. 5-Methyltetrahydropteroyltri-L-glutamate + L-Homocysteine <=> Tetrahydropteroyltri-L-glutamate + L-Methionine (R04405, EC 2.1.1.14). Catalysed by 5-methyltetrahydropteroyltriglutamate--homocysteine methyltransferase: GFS33_01340, GFS33_01345.
  D-Glycerate <=> 2-Phospho-D-glycerate. D-Glycerate + ATP <=> 2-Phospho-D-glycerate + ADP (R08572, EC 2.7.1.165). Catalysed by glycerate 2-kinase: GFS33_00195.
  2-Phospho-D-glycerate <=> 3-Phospho-D-glycerate (R01518, EC 5.4.2.11, 5.4.2.12). Catalysed by 2,3-bisphosphoglycerate-dependent phosphoglycerate mutase: GFS33_07000; 2,3-bisphosphoglycerate-independent phosphoglycerate mutase: GFS33_01295.
  Ammonia <=> L-Glutamine. L-Glutamine + H2O <=> L-Glutamate + Ammonia (R00256, EC 3.5.1.2). Catalysed by phosphoribosylformylglycinamidine synthase subunit PurQ / glutaminase: purQ (GFS33_00360).
  L-Proline <=> (S)-1-Pyrroline-5-carboxylate. L-Proline + NAD+ <=> (S)-1-Pyrroline-5-carboxylate + NADH + H+ (R01248, EC 1.5.1.2). Catalysed by pyrroline-5-carboxylate reductase: GFS33_00930.
  L-Proline <=> (S)-1-Pyrroline-5-carboxylate. L-Proline + NADP+ <=> (S)-1-Pyrroline-5-carboxylate + NADPH + H+ (R01251, EC 1.5.1.2). Catalysed by pyrroline-5-carboxylate reductase: GFS33_00930.
  ATP + Glycerol <=> ADP + sn-Glycerol 3-phosphate (R00847, EC 2.7.1.30). Catalysed by glycerol kinase: glpK (GFS33_08100).
  ADP <=> ATP. ATP + H2O <=> ADP + Orthophosphate (R00086, EC 3.6.1.15). Catalysed by nucleoside-triphosphatase: GFS33_06665.
  S-Adenosylmethioninamine + Putrescine <=> Spermidine. S-Adenosylmethioninamine + Putrescine <=> 5'-Methylthioadenosine + Spermidine (R01920, EC 2.5.1.16). Catalysed by spermidine synthase: speE (GFS33_13160).
  sn-Glycerol 3-phosphate <=> Glycerone phosphate. sn-Glycerol 3-phosphate + FAD <=> Glycerone phosphate + FADH2 (R00848, EC 1.1.5.3). Catalysed by glycerol-3-phosphate dehydrogenase: GFS33_08105; glycerol-3-phosphate dehydrogenase subunit C: GFS33_06045.
  2-Polyprenyl-6-methoxy-1,4-benzoquinone <=> 2-Polyprenyl-3-methyl-6-methoxy-1,4-benzoquinone. 2-Polyprenyl-6-methoxy-1,4-benzoquinone + S-Adenosyl-L-methionine <=> 2-Polyprenyl-3-methyl-6-methoxy-1,4-benzoquinone + S-Adenosyl-L-homocysteine (R08774). Catalysed by demethylmenaquinone methyltransferase / 2-methoxy-6-polyprenyl-1,4-benzoquinol methylase: GFS33_10890.
  D-Fructose 1,6-bisphosphate <=> Glycerone phosphate + D-Glyceraldehyde 3-phosphate (R01068, EC 4.1.2.13). Catalysed by fructose 1,6-bisphosphate aldolase/phosphatase: GFS33_01975; fructose-bisphosphate aldolase, class I: GFS33_03465.
  D-Glyceraldehyde 3-phosphate <=> Glycerone phosphate (R01015, EC 5.3.1.1). Catalysed by triosephosphate isomerase (TIM): tpiA (GFS33_06310).
  D-Glyceraldehyde 3-phosphate <=> 3-Phospho-D-glyceroyl phosphate. D-Glyceraldehyde 3-phosphate + Orthophosphate + NAD+ <=> 3-Phospho-D-glyceroyl phosphate + NADH + H+ (R01061, EC 1.2.1.59). Catalysed by glyceraldehyde-3-phosphate dehydrogenase (NAD(P)+) (phosphorylating): GFS33_00760.
  D-Glyceraldehyde 3-phosphate <=> 3-Phospho-D-glyceroyl phosphate. D-Glyceraldehyde 3-phosphate + Orthophosphate + NADP+ <=> 3-Phospho-D-glyceroyl phosphate + NADPH + H+ (R01063, EC 1.2.1.59). Catalysed by glyceraldehyde-3-phosphate dehydrogenase (NAD(P)+) (phosphorylating): GFS33_00760.
  D-Glyceraldehyde 3-phosphate + D-Fructose 6-phosphate <=> D-Erythrose 4-phosphate + D-Xylulose 5-phosphate. D-Fructose 6-phosphate + D-Glyceraldehyde 3-phosphate <=> D-Erythrose 4-phosphate + D-Xylulose 5-phosphate (R01067, EC 2.2.1.1). Catalysed by transketolase: GFS33_01895, GFS33_01900.
  D-Glyceraldehyde 3-phosphate + Sedoheptulose 7-phosphate <=> D-Xylulose 5-phosphate + D-Ribose 5-phosphate. Sedoheptulose 7-phosphate + D-Glyceraldehyde 3-phosphate <=> D-Ribose 5-phosphate + D-Xylulose 5-phosphate (R01641, EC 2.2.1.1). Catalysed by transketolase: GFS33_01895, GFS33_01900.
  D-Ribose 5-phosphate <=> 5-Phospho-alpha-D-ribose 1-diphosphate. ATP + D-Ribose 5-phosphate <=> AMP + 5-Phospho-alpha-D-ribose 1-diphosphate (R01049, EC 2.7.6.1). Catalysed by ribose-phosphate pyrophosphokinase: prs (GFS33_12115).
  D-Ribose 5-phosphate <=> D-Ribulose 5-phosphate (R01056, EC 5.3.1.6). Catalysed by ribose 5-phosphate isomerase A: rpiA (GFS33_12405).
  D-Fructose 6-phosphate <=> D-Fructose 1,6-bisphosphate. D-Fructose 1,6-bisphosphate + H2O <=> D-Fructose 6-phosphate + Orthophosphate (R00762, EC 3.1.3.11). Catalysed by fructose 1,6-bisphosphate aldolase/phosphatase: GFS33_01975.
  L-2-Aminoadipate <=> 2-Oxoadipate. L-2-Aminoadipate + 2-Oxoglutarate <=> 2-Oxoadipate + L-Glutamate (R01939, EC 2.6.1.39). Catalysed by 2-aminoadipate transaminase: GFS33_02865.
  2-Oxoadipate <=> Glutaryl-CoA. 2-Oxoadipate + CoA + NAD+ <=> Glutaryl-CoA + CO2 + NADH + H+ (R01933, EC 1.2.1.-). Catalysed by dihydrolipoyl dehydrogenase: GFS33_09770, GFS33_11725.
  Indole <=> L-Tryptophan. L-Serine + Indole <=> L-Tryptophan + H2O (R00674, EC 4.2.1.20). Catalysed by tryptophan synthase beta chain: GFS33_11635, GFS33_12860.
  S-Adenosyl-L-methionine <=> S-Adenosylmethioninamine. S-Adenosyl-L-methionine + H+ <=> S-Adenosylmethioninamine + CO2 (R00178, EC 4.1.1.50). Catalysed by S-adenosylmethionine decarboxylase: speD (GFS33_00570), speD (GFS33_00795).
  L-Arginine <=> L-Citrulline. L-Arginine + H2O <=> L-Citrulline + Ammonia (R00552, EC 3.5.3.6). Catalysed by arginine deiminase: GFS33_11625.
  Agmatine <=> Putrescine. Agmatine + H2O <=> Putrescine + Urea (R01157, EC 3.5.3.11). Catalysed by agmatinase: speB (GFS33_01165), speB (GFS33_05585).
  Propanoyl-CoA <=> (S)-Methylmalonyl-CoA. ATP + Propanoyl-CoA + HCO3- <=> ADP + Orthophosphate + (S)-Methylmalonyl-CoA (R01859, EC 6.4.1.3). Catalysed by acetyl-CoA/propionyl-CoA carboxylase: GFS33_08405; acetyl-CoA/propionyl-CoA carboxylase: GFS33_08415; biotin carboxyl carrier protein: GFS33_08410.
  Prephenate <=> 3-(4-Hydroxyphenyl)pyruvate. Prephenate + NAD+ <=> 3-(4-Hydroxyphenyl)pyruvate + CO2 + NADH + H+ (R01728, EC 1.3.1.12). Catalysed by chorismate mutase / prephenate dehydrogenase: GFS33_01890.
  Isocitrate <=> Oxalosuccinate. Isocitrate + NADP+ <=> Oxalosuccinate + NADPH + H+ (R01899, EC 1.1.1.42). Catalysed by isocitrate dehydrogenase: GFS33_06735.
  Oxalosuccinate <=> 2-Oxoglutarate. Oxalosuccinate <=> 2-Oxoglutarate + CO2 (R00268, EC 1.1.1.42). Catalysed by isocitrate dehydrogenase: GFS33_06735.
  (S)-Malate <=> Fumarate. (S)-Malate <=> Fumarate + H2O (R01082, EC 4.2.1.2). Catalysed by fumarate hydratase, class II: GFS33_11965.
  D-Glucose 1-phosphate <=> alpha-D-Glucose 6-phosphate (R00959, EC 5.4.2.2). Catalysed by phosphomannomutase / phosphoglucomutase: glmM.
  alpha-D-Glucose 6-phosphate <=> beta-D-Glucose 6-phosphate (R02739, EC 5.3.1.9). Catalysed by glucose/mannose-6-phosphate isomerase: GFS33_09220.
  alpha-D-Glucose 6-phosphate <=> beta-D-Fructose 6-phosphate (R02740, EC 5.3.1.9). Catalysed by glucose/mannose-6-phosphate isomerase: GFS33_09220.
  alpha-D-Glucose 6-phosphate <=> D-Fructose 6-phosphate (R13199, EC 5.3.1.9). Catalysed by glucose/mannose-6-phosphate isomerase: GFS33_09220.
  D-Glucose 1-phosphate <=> D-Glucose 6-phosphate (R08639, EC 5.4.2.2). Catalysed by phosphomannomutase / phosphoglucomutase: glmM.
  D-Glucose <=> D-Glucono-1,5-lactone. D-Glucose + NADP+ <=> D-Glucono-1,5-lactone + NADPH + H+ (R07147, EC 1.1.1.359). Catalysed by aldose 1-dehydrogenase [NAD(P)+]: GFS33_03555, GFS33_04540.
  D-Glucose 6-phosphate <=> D-Fructose 6-phosphate (R00771, EC 5.3.1.9). Catalysed by glucose/mannose-6-phosphate isomerase: GFS33_09220.
  D-Glucose 6-phosphate <=> 1D-myo-Inositol 3-phosphate (R07324, EC 5.5.1.4). Catalysed by myo-inositol-1-phosphate synthase: GFS33_01745, GFS33_12870.
  1D-myo-Inositol 3-phosphate <=> myo-Inositol. 1D-myo-Inositol 3-phosphate + H2O <=> myo-Inositol + Orthophosphate (R01187, EC 3.1.3.25). Catalysed by myo-inositol-1(or 4)-monophosphatase: GFS33_08630.
  Starch <=> Maltose + Dextrin. Starch <=> Dextrin + Maltose (R02112, EC 3.2.1.1). Catalysed by alpha-amylase: GFS33_12370.
  Maltodextrin <=> Maltose. Maltodextrin + H2O <=> Maltose (R11262, EC 3.2.1.1). Catalysed by alpha-amylase: GFS33_12370.
  O-Succinyl-L-homoserine <=> Succinate + L-Cystathionine. O-Succinyl-L-homoserine + L-Cysteine <=> L-Cystathionine + Succinate (R03260, EC 2.5.1.48). Catalysed by cystathionine gamma-synthase: GFS33_08850.
  Succinate <=> Succinyl-CoA. ATP + Succinate + CoA <=> ADP + Orthophosphate + Succinyl-CoA (R00405, EC 6.2.1.5). Catalysed by succinyl-CoA synthetase alpha subunit: sucD (GFS33_08290).
  Succinate <=> Fumarate. Quinone + Succinate <=> Hydroquinone + Fumarate (R02164, EC 1.3.5.1). Catalysed by succinate dehydrogenase flavoprotein subunit: GFS33_08900; succinate dehydrogenase iron-sulfur subunit: GFS33_08895; succinate dehydrogenase cytochrome b subunit: GFS33_08890; succinate dehydrogenase subunit D: GFS33_08885.
  L-Threonine <=> 2-Oxobutanoate. L-Threonine <=> 2-Oxobutanoate + Ammonia (R00996, EC 4.3.1.19). Catalysed by threonine dehydratase: GFS33_02190.
  Aminofructose 6-phosphate <=> Iminoerythrose 4-phosphate. Aminofructose 6-phosphate + D-Ribose 5-phosphate <=> Iminoerythrose 4-phosphate + Sedoheptulose 7-phosphate (R06590, EC 2.2.1.1). Catalysed by transketolase: GFS33_01895, GFS33_01900.
  AMP <=> ADP. ATP + AMP <=> 2 ADP (R00127, EC 2.7.4.3). Catalysed by adenylate kinase: GFS33_13515; adenylate kinase: GFS33_01065.
  L-Asparagine <=> L-Aspartate. L-Asparagine + H2O <=> L-Aspartate + Ammonia (R00485, EC 3.5.1.1). Catalysed by L-asparaginase / beta-aspartyl-peptidase: GFS33_08940.
  Sulfate <=> Adenylyl sulfate. ATP + Sulfate <=> Diphosphate + Adenylyl sulfate (R00529, EC 2.7.7.4). Catalysed by sulfate adenylyltransferase: sat (GFS33_04840).
  Ethanol <=> Acetaldehyde. Ethanol + NAD+ <=> Acetaldehyde + NADH + H+ (R00754, EC 1.1.1.1). Catalysed by alcohol dehydrogenase: GFS33_07730; alcohol dehydrogenase, propanol-preferring: GFS33_08020, GFS33_08215, GFS33_10310, GFS33_10685.
  5-Phosphoribosylamine <=> 5-Phospho-alpha-D-ribose 1-diphosphate. 5-Phosphoribosylamine + Diphosphate + L-Glutamate <=> L-Glutamine + 5-Phospho-alpha-D-ribose 1-diphosphate + H2O (R01072, EC 2.4.2.14). Catalysed by amidophosphoribosyltransferase: GFS33_00345, purF (GFS33_00350).
  Butanoyl-CoA <=> Crotonoyl-CoA. Butanoyl-CoA + FAD <=> FADH2 + Crotonoyl-CoA (R01175, EC 1.3.8.1, 1.3.8.7). Catalysed by butyryl-CoA dehydrogenase: GFS33_04330; acyl-CoA dehydrogenase: GFS33_03820.
  alpha-D-Glucose <=> beta-D-Glucose (R01602, EC 5.1.3.3). Catalysed by aldose 1-epimerase: GFS33_05500.
  (S)-3-Hydroxybutanoyl-CoA <=> Crotonoyl-CoA. (S)-3-Hydroxybutanoyl-CoA <=> Crotonoyl-CoA + H2O (R03026, EC 4.2.1.17). Catalysed by enoyl-CoA hydratase: GFS33_06140.
  (S)-2-Methylbutanoyl-CoA <=> 2-Methylbut-2-enoyl-CoA. (S)-2-Methylbutanoyl-CoA + Acceptor <=> 2-Methylbut-2-enoyl-CoA + Reduced acceptor (R03172, EC 1.3.8.1, 1.3.8.7). Catalysed by butyryl-CoA dehydrogenase: GFS33_04330; acyl-CoA dehydrogenase: GFS33_03820.
  5-Phosphoribosylamine <=> 5'-Phosphoribosylglycinamide. ATP + 5-Phosphoribosylamine + Glycine <=> ADP + Orthophosphate + 5'-Phosphoribosylglycinamide (R04144, EC 6.3.4.13). Catalysed by phosphoribosylamine---glycine ligase: GFS33_00340.
  5'-Phosphoribosyl-N-formylglycinamide <=> 2-(Formamido)-N1-(5'-phosphoribosyl)acetamidine. ATP + 5'-Phosphoribosyl-N-formylglycinamide + L-Glutamine + H2O <=> ADP + Orthophosphate + 2-(Formamido)-N1-(5'-phosphoribosyl)acetamidine + L-Glutamate (R04463, EC 6.3.5.3). Catalysed by phosphoribosylformylglycinamidine synthase subunit PurS: purS (GFS33_00365); phosphoribosylformylglycinamidine synthase subunit PurQ / glutaminase: purQ; phosphoribosylformylglycinamidine synthase subunit PurL: purL (GFS33_00355).
  2-(Formamido)-N1-(5'-phosphoribosyl)acetamidine <=> Aminoimidazole ribotide. ATP + 2-(Formamido)-N1-(5'-phosphoribosyl)acetamidine <=> ADP + Orthophosphate + Aminoimidazole ribotide (R04208, EC 6.3.3.1). Catalysed by phosphoribosylformylglycinamidine cyclo-ligase: GFS33_00335.
  Aminoimidazole ribotide <=> 5-Carboxyamino-1-(5-phospho-D-ribosyl)imidazole. ATP + Aminoimidazole ribotide + HCO3- <=> ADP + Orthophosphate + 5-Carboxyamino-1-(5-phospho-D-ribosyl)imidazole (R07404, EC 6.3.4.18). Catalysed by 5-(carboxyamino)imidazole ribonucleotide synthase: GFS33_11995.
  5-Carboxyamino-1-(5-phospho-D-ribosyl)imidazole <=> 1-(5-Phospho-D-ribosyl)-5-amino-4-imidazolecarboxylate (R07405, EC 5.4.99.18). Catalysed by 5-(carboxyamino)imidazole ribonucleotide mutase: purE (GFS33_12000).
  1-(5-Phospho-D-ribosyl)-5-amino-4-imidazolecarboxylate <=> 1-(5'-Phosphoribosyl)-5-amino-4-(N-succinocarboxamide)-imidazole. ATP + 1-(5-Phospho-D-ribosyl)-5-amino-4-imidazolecarboxylate + L-Aspartate <=> ADP + Orthophosphate + 1-(5'-Phosphoribosyl)-5-amino-4-(N-succinocarboxamide)-imidazole (R04591, EC 6.3.2.6). Catalysed by phosphoribosylaminoimidazole-succinocarboxamide synthase: GFS33_00370.
  1-(5'-Phosphoribosyl)-5-amino-4-(N-succinocarboxamide)-imidazole <=> 1-(5'-Phosphoribosyl)-5-amino-4-imidazolecarboxamide. 1-(5'-Phosphoribosyl)-5-amino-4-(N-succinocarboxamide)-imidazole <=> Fumarate + 1-(5'-Phosphoribosyl)-5-amino-4-imidazolecarboxamide (R04559, EC 4.3.2.2). Catalysed by adenylosuccinate lyase: GFS33_02225.
  1-(5'-Phosphoribosyl)-5-amino-4-imidazolecarboxamide <=> 1-(5'-Phosphoribosyl)-5-formamido-4-imidazolecarboxamide. Formate + ATP + 1-(5'-Phosphoribosyl)-5-amino-4-imidazolecarboxamide <=> ADP + Orthophosphate + 1-(5'-Phosphoribosyl)-5-formamido-4-imidazolecarboxamide (R06975, EC 6.3.4.23). Catalysed by 5-formaminoimidazole-4-carboxamide-1-(beta)-D-ribofuranosyl 5'-monophosphate synthetase: GFS33_02215, GFS33_02220.
  5'-Phosphoribosylglycinamide <=> 5'-Phosphoribosyl-N-formylglycinamide. Formate + ATP + 5'-Phosphoribosylglycinamide <=> ADP + Orthophosphate + 5'-Phosphoribosyl-N-formylglycinamide (R06974, EC 6.3.1.21). Catalysed by phosphoribosylglycinamide formyltransferase 2: purT (GFS33_03225).
  (2S,3S)-3-Hydroxy-2-methylbutanoyl-CoA <=> 2-Methylbut-2-enoyl-CoA. (2S,3S)-3-Hydroxy-2-methylbutanoyl-CoA <=> 2-Methylbut-2-enoyl-CoA + H2O (R04204, EC 4.2.1.17). Catalysed by enoyl-CoA hydratase: GFS33_06140.
  2-Octaprenyl-6-methoxy-1,4-benzoquinone <=> 2-Octaprenyl-3-methyl-6-methoxy-1,4-benzoquinone. 2-Octaprenyl-6-methoxy-1,4-benzoquinone + S-Adenosyl-L-methionine <=> 2-Octaprenyl-3-methyl-6-methoxy-1,4-benzoquinone + S-Adenosyl-L-homocysteine (R04990). Catalysed by demethylmenaquinone methyltransferase / 2-methoxy-6-polyprenyl-1,4-benzoquinol methylase: GFS33_10890.
  Links UDP-glucose and UDP-6-sulfoquinovose. UDP-glucose + Sulfite <=> UDP-6-sulfoquinovose + H2O (R05775, EC 3.13.1.1). Catalysed by UDP-sulfoquinovose synthase: GFS33_06350.
  Enzyme N6-(dihydrolipoyl)lysine + NAD+ <=> Enzyme N6-(lipoyl)lysine + NADH + H+ (R07618, EC 1.8.1.4). Catalysed by dihydrolipoyl dehydrogenase: GFS33_09770, GFS33_11725.

[Other genes on the map]
  GFS33_02675: [LysW]-aminoadipate/[LysW]-glutamate kinase [K05828; EC 2.7.2.17, 2.7.2.19]

This pathway is Biosynthesis of secondary metabolites - Sulfolobus sp. E11-6.
KEGG pathway sulo01110

[Modules complete in this genome]
  C10-C20 isoprenoid biosynthesis, bacteria (M00364)
  C10-C20 isoprenoid biosynthesis, archaea (M00365)
  Glyoxylate cycle (M00012)
  Leucine biosynthesis, 2-oxoisovalerate => 2-oxoisocaproate (M00432)
